One subsystem of Path2Models BMID000000140968, a genome-scale metabolic model of Escherichia coli (strain 55989 / EAEC): 7 reactions and 11 genes.
The model assigns no subsystems; reactions are grouped by the KEGG pathway of their KEGG reaction, so a group may be only a fragment of its pathway. Arrows are two-way because the pipeline did not curate directions.

1. L-lysine carboxy-lyase (cadaverine-forming), EC 4.1.1.18
   H(+) + L-lysinium(1+) <-> CO(2) + cadaverine  (intracellular)
   Genes: EC55989_0180 or EC55989_4624 or MetaCyc_GJOM_184_MONOMER or MetaCyc_GJOM_4692_MONOMER

2. primary-amine oxidase, EC 1.4.3.21
   H(+) + H2O + dioxygen + cadaverine <-> H(+) + NH4(+) + hydrogen peroxide + 5-aminopentanal  (intracellular)
   Genes: EC55989_1522 or MetaCyc_GJOM_1556_MONOMER

3. primary-amine oxidase, EC 1.4.3.21, 1.4.3.6
   H(+) + NH4(+) + 1-methylpyrrolinium + hydrogen peroxide <-> H(+) + N-methylputrescinium(2+) + dioxygen  (intracellular)
   Genes: EC55989_1522

4. L-Lysine:NAD+ 6-oxidoreductase (deaminating), EC 1.4.1.18
   H2O + L-lysinium(1+) + NAD(+) <-> H(+) + NADH(2-) + NH4(+) + allysine zwitterion  (intracellular)

5. (S)-2-Amino-6-oxohexanoate hydro-lyase (spontaneous), EC 1.4.1.18
   H(+) + H2O + L-1-piperideine-6-carboxylate <-> allysine zwitterion  (intracellular)

6. L-Phenylalanine:2-oxoglutarate aminotransferase, EC 2.6.1.1, 2.6.1.24, 2.6.1.42, 2.6.1.5, 2.6.1.57, 2.6.1.58, 2.6.1.60, 2.6.1.7, 2.6.1.9
   2-oxoglutarate + L-phenylalanine <-> keto-phenylpyruvate + L-glutamate  (intracellular)
   Genes: EC55989_4547 or EC55989_2280 or EC55989_0977 or MetaCyc_GJOM_4619_MONOMER or MetaCyc_GJOM_994_MONOMER

7. L-phenylalanine:pyruvate aminotransferase, EC 2.6.1.58
   pyruvate + L-phenylalanine <-> keto-phenylpyruvate + L-alanine zwitterion  (intracellular)
   Genes: EC55989_0977 or EC55989_2280 or EC55989_4547

Genes: EC55989_0180, EC55989_4624, MetaCyc_GJOM_184_MONOMER, MetaCyc_GJOM_4692_MONOMER, EC55989_4547, EC55989_2280, EC55989_0977, MetaCyc_GJOM_4619_MONOMER, MetaCyc_GJOM_994_MONOMER, EC55989_1522, MetaCyc_GJOM_1556_MONOMER

Subsystem: Tropane, piperidine and pyridine alkaloid biosynthesis